Lysine metabolism in Escherichia coli W26
Subsystem of AGORA2 Escherichia coli W26, a genome-scale metabolic model of Escherichia coli W26, version 2.01. It holds 15 reactions and 13 genes.

- L-Aspartate 4-semialdehyde + Pyruvate <=> 4-hydroxy-tetrahydrodipicolinate + H2O + H+ in the cytosol. 4-hydroxy-tetrahydrodipicolinate synthase, encoded by 1090926.6.2175.peg.
- 4-hydroxy-tetrahydrodipicolinate + H+ + NADH <=> H2O + NAD+ + 2,3,4,5-Tetrahydrodipicolinate in the cytosol. 4-hydroxy-tetrahydrodipicolinate reductase, encoded by 1090926.6.179.peg.
- H2O + Succinyl-CoA + 2,3,4,5-Tetrahydrodipicolinate => CoA + N-Succinyl-2-L-amino-6-oxoheptanedioate in the cytosol. tetrahydrodipicolinate succinylase (EC 2.3.1.117), encoded by 1090926.6.39.peg.
- 2-Oxoglutarate + N-Succinyl-LL-2,6-diaminoheptanedioate <=> L-glutamate + N-Succinyl-2-L-amino-6-oxoheptanedioate in the cytosol. succinyldiaminopimelate transaminase (EC 2.6.1.17), encoded by 1090926.6.1288_8.peg.
- 5-Aminopentanoate + 2-Oxoglutarate <=> L-glutamate + 5-Oxopentanoate in the cytosol. 5-aminopentanoate:2-oxoglutarate aminotransferase (EC 2.6.1.48), no gene assigned.
- H2O + NAD+ + 5-Oxopentanoate <=> Glutarate + 2 H+ + NADH in the cytosol. glutarate-semialdehyde:NAD+ oxidoreductase (EC 1.2.1.20), no gene assigned.
- ATP + CoA + Glutarate => ADP + glutaryl-CoA(5-) + phosphate in the cytosol. glutaryl-CoA synthetase (EC 6.2.1.6), no gene assigned.
- H2O + N6-Acetyl-LL-2,6-diaminoheptanedioate <=> LL-2,6-Diaminoheptanedioate + Acetate in the cytosol. N-acetyl-L,L-diaminopimelate deacetylase (EC 3.5.1.47), encoded by 1090926.6.812_17.peg.
- LL-2,6-Diaminoheptanedioate <=> meso-2,6-Diaminoheptanedioate in the cytosol. diaminopimelate epimerase (EC 5.1.1.7), encoded by ECW26_RS17595.
- meso-2,6-Diaminoheptanedioate + H+ => CO2 + L-lysine in the cytosol. diaminopimelate decarboxylase (EC 4.1.1.20), encoded by 1090926.6.2499_21.peg or 1090926.6.2500_21.peg or 1090926.6.798_22.peg.
- L-lysine <=> (3S)-3,6-Diaminohexanoate in the cytosol. Lysine 2,3-aminomutase (EC 5.4.3.2), encoded by ECW26_RS19100.
- H+ + L-lysine => 1,5-Diaminopentane + CO2 in the cytosol. lysine decarboxylase (EC 4.1.1.18), encoded by ECW26_RS19030 or ECW26_RS20925.
- 1,5-Diaminopentane + 2-Oxoglutarate => L-glutamate + H2O + H+ + Piperideine in the cytosol. Cadaverine aminotranferase, no gene assigned.
- 2 H2O + NAD+ + Piperideine => 5-Aminopentanoate + H+ + NADH in the cytosol. Piperideine dehydrogenase (EC 1.5.1), no gene assigned.
- H2O + N-Succinyl-LL-2,6-diaminoheptanedioate => LL-2,6-Diaminoheptanedioate + Succinate in the cytosol. succinyl-diaminopimelate desuccinylase (EC 3.5.1.18), encoded by 1090926.6.2185.peg.

Genes: 1090926.6.179.peg, 1090926.6.2175.peg, 1090926.6.812_17.peg, 1090926.6.2499_21.peg, 1090926.6.2500_21.peg, 1090926.6.798_22.peg, ECW26_RS17595, ECW26_RS19100, ECW26_RS19030, ECW26_RS20925, 1090926.6.2185.peg, 1090926.6.1288_8.peg, 1090926.6.39.peg